Pantothenate and CoA biosynthesis in Corynebacterium sp. HMSC04H06
Subsystem of 1581050.0 (lanl/friendlyNets), a genome-scale metabolic model of Corynebacterium sp. HMSC04H06. It holds 10 reactions and 7 genes.
The model file names no subsystems; reactions are grouped by the subsystem or pathway that their identifiers have in BiGG, VMH, KEGG or MetaCyc, so a group may be only a fragment of its pathway.

reaction | equation | compartment | EC | gene rule | PMID
rxn06023_c0: CoA:apo-[acyl-carrier-protein] pantetheinephosphotransferase | apo-ACP + CoA <=> Adenosine 3-5-bisphosphate + ACP | cytosol | 2.7.8.-, 2.7.8.7 | WP_070769611.1 | -
rxn12510_c0: ATP:pantothenate 4'-phosphotransferase | PAN + ATP => ADP + H+ + 4-phosphopantothenate | cytosol | 2.7.1.33 | WP_070767959.1 | -
rxn09177_c0: (R)-4'-Phosphopantothenate:L-cysteine ligase | CTP + L-Cysteine + 4-phosphopantothenate => (R)-4'-Phosphopantothenoyl-L-cysteine + PPi + CMP + 2 H+ | cytosol | 6.3.2.5 | WP_083319116.1 | -
rxn02341_c0: N-[(R)-4'-Phosphopantothenoyl]-L-cysteine carboxy-lyase | H+ + (R)-4'-Phosphopantothenoyl-L-cysteine => CO2 + Phosphopantetheine | cytosol | 4.1.1.36 | WP_083319116.1 | -
rxn02175_c0: ATP:pantetheine-4'-phosphate adenylyltransferase | Phosphopantetheine + ATP => PPi + Dephospho-CoA | cytosol | 2.7.7.3 | WP_070767775.1 | -
rxn00100_c0: ATP:dephospho-CoA 3'-phosphotransferase | Dephospho-CoA + ATP => ADP + CoA + H+ | cytosol | 2.7.1.24 | WP_070769311.1 | -
rxn12512_c0: (R)-4'-Phosphopantothenate:L-cysteine ligase | ATP + L-Cysteine + 4-phosphopantothenate => PPi + AMP + 2 H+ + (R)-4'-Phosphopantothenoyl-L-cysteine | cytosol | 6.3.2.5, 6.3.2.51 | WP_083319116.1 | -
rxn02128_c0: ATP:pantothenate 4'-phosphotransferase | Pantetheine + ATP => ADP + H+ + Phosphopantetheine | cytosol | 2.7.1.33, 2.7.1.34 | WP_070767959.1 | -
rxn02186_c0: 2,3-Dihydroxy-3-methylbutanoate:NADP+ oxidoreductase (isomerizing) | ALCTT + NADPH + H+ <=> NADP + 2,3-Dihydroxy-isovalerate | cytosol | 1.1.1.86 | WP_070769660.1 | -
rxn00898_c0: 2,3-Dihydroxy-3-methylbutanoate hydro-lyase | 2,3-Dihydroxy-isovalerate => 3-Methyl-2-oxobutanoate + H2O | cytosol | 4.2.1.9 | WP_070769663.1 | -

Genes: WP_083319116.1, WP_070769663.1, WP_070769311.1, WP_070767775.1, WP_070769611.1, WP_070767959.1, WP_070769660.1